One subsystem of iECUMN_1333 (pascalaldo/bigg_models_data), a genome-scale metabolic model of an organism or community that the file does not name: 22 reactions and 23 genes.
The model file names no subsystems; reactions are grouped by the subsystem or pathway that their identifiers have in BiGG, VMH, KEGG or MetaCyc, so a group may be only a fragment of its pathway.

1. Alanyl-tRNA synthetase, EC 6.1.1.7
   L-Alanine + ATP + tRNA(Ala) -> L-Alanyl-tRNA(Ala) + AMP + Diphosphate  (cytosol)
   Genes: ECUMN_3018

2. Arginyl-tRNA synthetase, EC 6.1.1.19
   L-Arginine + ATP + tRNA(Arg) -> AMP + L-Arginyl-tRNA(Arg) + Diphosphate  (cytosol)
   Genes: ECUMN_2174

3. Asparaginyl-tRNA synthetase, EC 6.1.1.22
   L-Asparagine + ATP + tRNA(Asn) -> AMP + L-Asparaginyl-tRNA(Asn) + Diphosphate  (cytosol)
   Genes: ECUMN_1124

4. Aspartyl-tRNA synthetase, EC 6.1.1.12, 6.1.1.23
   L-Aspartate + ATP + tRNA(Asp) -> AMP + L-Aspartyl-tRNA(Asp) + Diphosphate  (cytosol)
   Genes: ECUMN_2164

5. Cysteinyl-tRNA synthetase, EC 6.1.1.15, 6.1.1.16
   ATP + L-Cysteine + tRNA(Cys) -> AMP + L-Cysteinyl-tRNA(Cys) + Diphosphate  (cytosol)
   Genes: ECUMN_0566

6. Glutaminyl-tRNA synthetase, EC 6.1.1.18
   ATP + L-Glutamine + tRNA(Gln) -> AMP + L-Glutaminyl-tRNA(Gln) + Diphosphate  (cytosol)
   Genes: ECUMN_0765

7. Glycyl-tRNA synthetase, EC 6.1.1.14
   ATP + Glycine + tRNA(Gly) -> AMP + Glycyl-tRNA(Gly) + Diphosphate  (cytosol)
   Genes: ECUMN_4069 and ECUMN_4070

8. Histidyl-tRNA synthetase, EC 6.1.1.21
   ATP + L-Histidine + tRNA(His) -> AMP + L-Histidyl-tRNA(His) + Diphosphate  (cytosol)
   Genes: ECUMN_2834

9. Isoleucyl-tRNA synthetase, EC 6.1.1.5
   ATP + L-Isoleucine + tRNA(Ile) -> AMP + L-Isoleucyl-tRNA(Ile) + Diphosphate  (cytosol)
   Genes: ECUMN_0026

10. Leucyl-tRNA synthetase, EC 6.1.1.4
   ATP + L-Leucine + tRNA(Leu) -> AMP + L-Leucyl-tRNA(Leu) + Diphosphate  (cytosol)
   Genes: ECUMN_0736

11. Lysyl-tRNA synthetase, EC 6.1.1.6
   ATP + L-Lysine + tRNA(Lys) -> AMP + L-Lysine-tRNA (Lys) + Diphosphate  (cytosol)
   Genes: ECUMN_3232

12. Methionyl-tRNA synthetase, EC 6.1.1.10
   ATP + L-Methionine + tRNA(Met) -> AMP + L-Methionyl-tRNA (Met) + Diphosphate  (cytosol)
   Genes: ECUMN_2446

13. Methionyl-tRNA formyltransferase, EC 2.1.2.9
   10-Formyltetrahydrofolate + L-Methionyl-tRNA (Met) -> N-Formylmethionyl-tRNA + H+ + 5,6,7,8-Tetrahydrofolate  (cytosol)
   Genes: ECUMN_3761

14. Phenylalanyl-tRNA synthetase, EC 6.1.1.20
   ATP + L-Phenylalanine + tRNA(Phe) -> AMP + L-Phenylalanyl-tRNA(Phe) + Diphosphate  (cytosol)
   Genes: ECUMN_2004 and ECUMN_2005

15. Prolyl-tRNA synthetase, EC 6.1.1.15
   ATP + L-Proline + tRNA(Pro) -> AMP + Diphosphate + L-Prolyl-tRNA(Pro)  (cytosol)
   Genes: ECUMN_0192

16. Seryl-tRNA synthetase, EC 6.1.1.11
   ATP + L-Serine + tRNA(Ser) -> AMP + Diphosphate + L-Seryl-tRNA(Ser)  (cytosol)
   Genes: ECUMN_1088

17. Seryl-tRNA synthetase (selenocystein), EC 6.1.1.11
   ATP + L-Serine + tRNA(SeCys) -> AMP + Diphosphate + L-Seryl-tRNA(Sec)  (cytosol)
   Genes: ECUMN_1088

18. selenocysteine synthase, EC 2.9.1.1
   Selenophosphate + L-Seryl-tRNA(Sec) -> H+ + Phosphate + L-Selenocysteinyl-tRNA(Sec)  (cytosol)
   Genes: ECUMN_4106

19. Threonyl-tRNA synthetase, EC 6.1.1.3
   ATP + L-Threonine + tRNA(Thr) -> AMP + Diphosphate + L-Threonyl-tRNA(Thr)  (cytosol)
   Genes: ECUMN_2009

20. Tryptophanyl-tRNA synthetase, EC 6.1.1.2
   ATP + tRNA(Trp) + L-Tryptophan -> AMP + Diphosphate + L-Tryptophanyl-tRNA(Trp)  (cytosol)
   Genes: ECUMN_3842

21. tyrosyl-tRNA synthetase, EC 6.1.1.1
   ATP + tRNA(Tyr) + L-Tyrosine -> AMP + Diphosphate + L-Tyrosyl-tRNA(Tyr)  (cytosol)
   Genes: ECUMN_1928

22. Valyl-tRNA synthetase, EC 6.1.1.9
   ATP + tRNA(Val) + L-Valine -> AMP + Diphosphate + L-Valyl-tRNA(Val)  (cytosol)
   Genes: ECUMN_4790

Genes: ECUMN_3018, ECUMN_2174, ECUMN_1124, ECUMN_2164, ECUMN_0566, ECUMN_3761, ECUMN_0765, ECUMN_4069, ECUMN_4070, ECUMN_2834, ECUMN_0026, ECUMN_0736, ECUMN_3232, ECUMN_2446, ECUMN_2004, ECUMN_2005, ECUMN_0192, ECUMN_4106, ECUMN_1088, ECUMN_2009, ECUMN_3842, ECUMN_1928, ECUMN_4790

Subsystem: tRNA charging